# Cardiolipin Biosynthesis CL(13:0/15:0/i-15:0/23:0) (SMP0226083)

Organism: Homo sapiens
Category: Metabolite Pathway / Metabolic

## Description
Cardiolipin (CL) is an important component of the inner mitochondrial membrane where it constitutes about 20% of the total lipid composition. It is essential for the optimal function of numerous enzymes that are involved in mitochondrial energy metabolism (Wikipedia). Cardiolipin biosynthesis occurs mainly in the mitochondria, but there also exists an alternative synthesis route for CDP-diacylglycerol that takes place in the endoplasmic reticulum. This second route may supplement this pathway. All membrane-localized enzymes are coloured dark green in the image. First, dihydroxyacetone phosphate (or glycerone phosphate) from glycolysis is used by the cytosolic enzyme glycerol-3-phosphate dehydrogenase [NAD(+)] to synthesize sn-glycerol 3-phosphate. Second, the mitochondrial outer membrane enzyme glycerol-3-phosphate acyltransferase esterifies an acyl-group to the sn-1 position of sn-glycerol 3-phosphate to form 1-acyl-sn-glycerol 3-phosphate (lysophosphatidic acid or LPA). Third, the enzyme 1-acyl-sn-glycerol-3-phosphate acyltransferase converts LPA into phosphatidic acid (PA or 1,2-diacyl-sn-glycerol 3-phosphate) by esterifying an acyl-group to the sn-2 position of the glycerol backbone. PA is then transferred to the inner mitochondrial membrane to continue cardiolipin synthesis. Fourth, magnesium-dependent phosphatidate cytidylyltransferase catalyzes the conversion of PA into CDP-diacylglycerol. Fifth, CDP-diacylglycerol--glycerol-3-phosphate 3-phosphatidyltransferase synthesizes phosphatidylglycerophosphate (PGP). Sixth, phosphatidylglycerophosphatase and protein-tyrosine phosphatase dephosphorylates PGP to form phosphatidylglycerol (PG). Last, cardiolipin synthase catalyzes the synthesis of cardiolipin by transferring a phosphatidyl group from a second CDP-diacylglycerol to PG. It requires a divalent metal cation cofactor.

## Reactions among these elements
1. Dihydroxyacetone phosphate + NADH => Glycerol 3-phosphate + NAD; enzyme: Glycerol-3-phosphate dehydrogenase [NAD(+)], cytoplasmic (GPD1)

## Proteins
Glycerol-3-phosphate dehydrogenase [NAD(+)], cytoplasmic (GPD1, P21695); 1-Acyl-sn-glycerol-3-phosphate acyltransferase epsilon (AGPAT5, Q9NUQ2); Phosphatidate cytidylyltransferase 2 (CDS2, O95674); CDP-diacylglycerol--glycerol-3-phosphate 3-phosphatidyltransferase, mitochondrial (PGS1, Q32NB8); Phosphatidylglycerophosphatase and protein-tyrosine phosphatase 1 (PTPMT1, Q8WUK0); Cardiolipin synthase (CRLS1, Q9UJA2); Glycerol-3-phosphate acyltransferase

## Genes in the diagram
GPAM

## Metabolites
Coenzyme A; Cytidine monophosphate; Cytidine triphosphate; Dihydroxyacetone phosphate; Glycerol 3-phosphate; Hydrogen Ion; NAD; NADH; Pentadecanoyl-CoA; PG(16:0/16:0); Phosphate; Pyrophosphate; Tridecanoyl-CoA; Water

## References
PMID 16678169, PMID 21173190, PMID 22409430, PMID 16460752, PMID 24549054, PMID 7772607, PMID 14702039, PMID 17974005